Pathway: Degradation of aromatic compounds - Streptosporangium roseum
KEGG pathway sro01220
Organism: Streptosporangium roseum (Prokaryotes > Bacteria > Actinomycetota > Streptosporangium)
Genes are placed on KEGG's reference pathway by orthology. The organism may not use every step.
Class: Pathway map

Microorganisms are known to be capable of degrading diverse chemical substances including man-made chemicals in the environment that are mostly aromatic compounds. This diagram illustrates combination patterns of reaction modules for biodegradation of aromatic compounds, consisting of three main types of ring dihydroxylation modules, followed by meta- or ortho-cleavage modules, together with an optional preprocessing module for converting methyl group to carboxyl group on the aromatic ring.

## Catechol meta-cleavage, catechol => acetyl-CoA / 4-methylcatechol => propanoyl-CoA (module M00569, partly present)
1) Catechol => 2-Hydroxymuconate semialdehyde. Reaction R00816. No gene is listed for this step.
2) 2-Hydroxymuconate semialdehyde => 2-Hydroxymuconate. 2-Hydroxymuconate semialdehyde + NAD+ + H2O <=> 2-Hydroxymuconate + NADH + H+ (R02762, EC 1.2.1.85). Catalysed by aminomuconate-semialdehyde/2-hydroxymuconate-6-semialdehyde dehydrogenase: Sros_7502, Sros_9116.
3) 2-Hydroxymuconate => gamma-Oxalocrotonate. Reaction R03966. No gene is listed for this step.
4) gamma-Oxalocrotonate => 2-Hydroxy-2,4-pentadienoate. gamma-Oxalocrotonate <=> 2-Hydroxy-2,4-pentadienoate + CO2 (R02602, EC 4.1.1.77). Catalysed by 2-oxo-3-hexenedioate decarboxylase: Sros_9112.
  Alternative to steps 2-4: 2-Hydroxymuconate semialdehyde => 2-Hydroxy-2,4-pentadienoate. 2-Hydroxy-2,4-pentadienoate + Formate <=> 2-Hydroxymuconate semialdehyde + H2O (R02604, EC 3.7.1.9). Catalysed by 2-hydroxymuconate-semialdehyde hydrolase: Sros_4719.
5) 2-Hydroxy-2,4-pentadienoate => 4-Hydroxy-2-oxopentanoate. 2-Hydroxy-2,4-pentadienoate + H2O <=> 4-Hydroxy-2-oxopentanoate (R02601, EC 4.2.1.80). Catalysed by 2-keto-4-pentenoate hydratase: Sros_9115.
6) 4-Hydroxy-2-oxopentanoate => Pyruvate + Acetaldehyde. Acetaldehyde + Pyruvate <=> 4-Hydroxy-2-oxopentanoate (R00750, EC 4.1.3.39). Catalysed by 4-hydroxy 2-oxovalerate aldolase: Sros_9113.
7) Acetaldehyde => Acetyl-CoA. Acetaldehyde + CoA + NAD+ <=> Acetyl-CoA + NADH + H+ (R00228, EC 1.2.1.10). Catalysed by acetaldehyde dehydrogenase: Sros_9114.
8) New starting compound: 4-Methylcatechol => 2-Hydroxy-5-methyl-cis,cis-muconic semialdehyde. Reaction R05295. No gene is listed for this step.
9) 2-Hydroxy-5-methyl-cis,cis-muconic semialdehyde => 2-Hydroxy-5-methyl-cis,cis-muconate. 2-Hydroxy-5-methyl-cis,cis-muconic semialdehyde + NAD+ + H2O <=> 2-Hydroxy-5-methyl-cis,cis-muconate + NADH + H+ (R05353, EC 1.2.1.85). Catalysed by aminomuconate-semialdehyde/2-hydroxymuconate-6-semialdehyde dehydrogenase: Sros_7502, Sros_9116.
10) 2-Hydroxy-5-methyl-cis,cis-muconate => 2-Oxo-5-methyl-cis-muconate. Reaction R05389. No gene is listed for this step.
11) 2-Oxo-5-methyl-cis-muconate => 2-Hydroxy-cis-hex-2,4-dienoate. 2-Oxo-5-methyl-cis-muconate <=> 2-Hydroxy-cis-hex-2,4-dienoate + CO2 (R05374, EC 4.1.1.77). Catalysed by 2-oxo-3-hexenedioate decarboxylase: Sros_9112.
  Alternative to steps 9-11: 2-Hydroxy-5-methyl-cis,cis-muconic semialdehyde => 2-Hydroxy-cis-hex-2,4-dienoate. 2-Hydroxy-5-methyl-cis,cis-muconic semialdehyde + H2O <=> Formate + 2-Hydroxy-cis-hex-2,4-dienoate (R05865, EC 3.7.1.9). Catalysed by 2-hydroxymuconate-semialdehyde hydrolase: Sros_4719.
12) 2-Hydroxy-cis-hex-2,4-dienoate => 4-Hydroxy-2-oxohexanoic acid. Reaction R05864. No gene is listed for this step.
13) 4-Hydroxy-2-oxohexanoic acid => Pyruvate + Propanal. Reaction R05298. No gene is listed for this step.
14) Propanal => Propanoyl-CoA. Reaction R09097. No gene is listed for this step.

## Homoprotocatechuate degradation, homoprotocatechuate => 2-oxohept-3-enedioate (module M00533, partly present)
1) 3,4-Dihydroxyphenylacetate => 2-Hydroxy-5-carboxymethylmuconate semialdehyde. 3,4-Dihydroxyphenylacetate + Oxygen <=> 2-Hydroxy-5-carboxymethylmuconate semialdehyde (R03303, EC 1.13.11.15). Catalysed by 3,4-dihydroxyphenylacetate 2,3-dioxygenase: Sros_7503, Sros_7520.
2) 2-Hydroxy-5-carboxymethylmuconate semialdehyde => 5-Carboxymethyl-2-hydroxymuconate. 2-Hydroxy-5-carboxymethylmuconate semialdehyde + NAD+ + H2O <=> 5-Carboxymethyl-2-hydroxymuconate + NADH + H+ (R04418, EC 1.2.1.60). Catalysed by 5-carboxymethyl-2-hydroxymuconic-semialdehyde dehydrogenase: Sros_7524.
3) 5-Carboxymethyl-2-hydroxymuconate => 5-Carboxy-2-oxohept-3-enedioate. Reaction R04379. No gene is listed for this step.
4) 5-Carboxy-2-oxohept-3-enedioate => 2-Hydroxyhepta-2,4-dienedioate. 5-Carboxy-2-oxohept-3-enedioate <=> 2-Hydroxyhepta-2,4-dienedioate + CO2 (R04380, EC 4.1.1.68). Catalysed by 5-oxopent-3-ene-1,2,5-tricarboxylate decarboxylase / 2-hydroxyhepta-2,4-diene-1,7-dioate isomerase: Sros_7522.
5) 2-Hydroxyhepta-2,4-dienedioate => 2-Oxohept-3-enedioate. 2-Oxohept-3-enedioate <=> 2-Hydroxyhepta-2,4-dienedioate (R04134, EC 5.3.3.-). Catalysed by 5-oxopent-3-ene-1,2,5-tricarboxylate decarboxylase / 2-hydroxyhepta-2,4-diene-1,7-dioate isomerase: Sros_7522.

## Further reactions
  trans-Cinnamate => cis-3-(3-Carboxyethenyl)-3,5-cyclohexadiene-1,2-diol. trans-Cinnamate + Oxygen + NADH + H+ <=> cis-3-(3-Carboxyethenyl)-3,5-cyclohexadiene-1,2-diol + NAD+ (R06783, EC 1.14.12.19). Catalysed by 3-phenylpropionate/trans-cinnamate dioxygenase ferredoxin reductase component: Sros_1897, Sros_4928, Sros_7492; 3-phenylpropionate/trans-cinnamate dioxygenase ferredoxin component: Sros_5985.
  2-Oxo-2,3-dihydrofuran-5-acetate => 3-Oxoadipate. 2-Oxo-2,3-dihydrofuran-5-acetate + H2O <=> 3-Oxoadipate (R02991, EC 3.1.1.24). Catalysed by 3-oxoadipate enol-lactonase: Sros_3546, Sros_5281.
  2-Hydroxycyclohexane-1-carbonyl-CoA => 2-Oxocyclohexane-1-carbonyl-CoA. 2-Hydroxycyclohexane-1-carbonyl-CoA + NAD+ <=> 2-Oxocyclohexane-1-carbonyl-CoA + NADH + H+ (R05582, EC 1.1.1.-). Catalysed by 2-hydroxycyclohexanecarboxyl-CoA dehydrogenase: Sros_1997, Sros_5485.
  3,4-Dihydroxybenzoate => 3-Carboxy-cis,cis-muconate. 3,4-Dihydroxybenzoate + Oxygen <=> 3-Carboxy-cis,cis-muconate (R01631, EC 1.13.11.3). Catalysed by protocatechuate 3,4-dioxygenase, alpha subunit: Sros_7608; protocatechuate 3,4-dioxygenase, beta subunit: Sros_7609.
  3-Carboxy-cis,cis-muconate => 2-Carboxy-2,5-dihydro-5-oxofuran-2-acetate. 2-Carboxy-2,5-dihydro-5-oxofuran-2-acetate <=> 3-Carboxy-cis,cis-muconate (R03307, EC 5.5.1.2). Catalysed by 3-carboxy-cis,cis-muconate cycloisomerase: Sros_7931.
  2-Carboxy-2,5-dihydro-5-oxofuran-2-acetate => 2-Oxo-2,3-dihydrofuran-5-acetate. 2-Carboxy-2,5-dihydro-5-oxofuran-2-acetate <=> 2-Oxo-2,3-dihydrofuran-5-acetate + CO2 (R03470, EC 4.1.1.44). Catalysed by 4-carboxymuconolactone decarboxylase: Sros_6487, Sros_7932.
  4-Hydroxybenzoate => 3,4-Dihydroxybenzoate. 4-Hydroxybenzoate + Oxygen + NADPH + H+ <=> 3,4-Dihydroxybenzoate + NADP+ + H2O (R01298, EC 1.14.13.2). Catalysed by p-hydroxybenzoate 3-monooxygenase: Sros_7610.
  epsilon-Caprolactone => 6-Hydroxyhexanoic acid. epsilon-Caprolactone + H2O <=> 6-Hydroxyhexanoic acid (R03751, EC 3.1.1.17). Catalysed by gluconolactonase: Sros_9336.
  Adipate semialdehyde => Adipate. Adipate semialdehyde + NADP+ + H2O <=> Adipate + NADPH + H+ (R05099, EC 1.2.1.4). Catalysed by NADP-dependent aldehyde dehydrogenase: Sros_1486.
  2-Hydroxy-6-oxoocta-2,4,7-trienoate => Acrylic acid + 2-Hydroxy-2,4-pentadienoate. 2-Hydroxy-6-oxoocta-2,4,7-trienoate + H2O <=> 2-Hydroxy-2,4-pentadienoate + Acrylic acid (R05362, EC 3.7.1.9). Catalysed by 2-hydroxymuconate-semialdehyde hydrolase: Sros_4719.
  Phenylpropanoate => cis-3-(Carboxy-ethyl)-3,5-cyclo-hexadiene-1,2-diol. Phenylpropanoate + Oxygen + NADH + H+ <=> cis-3-(Carboxy-ethyl)-3,5-cyclo-hexadiene-1,2-diol + NAD+ (R06782, EC 1.14.12.19). Catalysed by 3-phenylpropionate/trans-cinnamate dioxygenase ferredoxin reductase component: Sros_1897, Sros_4928, Sros_7492; 3-phenylpropionate/trans-cinnamate dioxygenase ferredoxin component: Sros_5985.
  1-Hydroxymethylnaphthalene => 1-Naphthaldehyde. 1-Hydroxymethylnaphthalene + NAD+ <=> 1-Naphthaldehyde + NADH + H+ (R06917, EC 1.1.1.1). Catalysed by S-(hydroxymethyl)glutathione dehydrogenase / alcohol dehydrogenase: Sros_1978, Sros_8254; alcohol dehydrogenase, propanol-preferring: Sros_4103.
  (2-Naphthyl)methanol => 2-Naphthaldehyde. (2-Naphthyl)methanol + NAD+ <=> 2-Naphthaldehyde + NADH + H+ (R06927, EC 1.1.1.1). Catalysed by S-(hydroxymethyl)glutathione dehydrogenase / alcohol dehydrogenase: Sros_1978, Sros_8254; alcohol dehydrogenase, propanol-preferring: Sros_4103.
